Path2Models BMID000000140879: Nitrogen metabolism
Organism: Wigglesworthia glossinidia brevipalpis
7 reactions and 4 genes.
The model assigns no subsystems; reactions are grouped by the KEGG pathway of their KEGG reaction, so a group may be only a fragment of its pathway. Arrows are two-way because the pipeline did not curate directions.

reaction | equation | compartment | EC | gene rule | PMID
L-Glutamate:ammonia ligase (ADP-forming) | H(+) + L-glutamine zwitterion + ADP + phosphate <-> NH4(+) + ATP + L-glutamate | intracellular | 6.3.1.2 | WGLp589 | -
L-glutamate:NAD+ oxidoreductase (transaminating) | H(+) + NADH(2-) + 2-oxoglutarate + L-glutamine zwitterion <-> NAD(+) + 2 L-glutamate | intracellular | 1.4.1.14 | WGLp124 or WGLp587 | -
L-Glutamate:NADP+ oxidoreductase (transaminating) | H(+) + 2-oxoglutarate + L-glutamine zwitterion + NADPH <-> NADP(+) + 2 L-glutamate | intracellular | 1.4.1.13 | WGLp124 or WGLp587 | -
L-glutamate:NAD+ oxidoreductase (deaminating) | H2O + NAD(+) + L-glutamate <-> H(+) + NADH(2-) + NH4(+) + 2-oxoglutarate | intracellular | 1.4.1.2, 1.4.1.3, 1.4.1.4 | WGLp124 | -
L-Glutamate:NADP+ oxidoreductase (deaminating) | H2O + NADP(+) + L-glutamate <-> H(+) + NH4(+) + 2-oxoglutarate + NADPH | intracellular | 1.4.1.13, 1.4.1.2, 1.4.1.3, 1.4.1.4 | WGLp124 | -
Reduced flavodoxin:dinitrogen oxidoreductase (ATP-hydrolysing) | H2O + ATP + 6 a reduced flavodoxin + dinitrogen <-> 2 NH4(+) + 6 an oxidized flavodoxin + ADP + phosphate | intracellular | 1.19.6.1 | WGLp426 | -
reduced ferredoxin:dinitrogen oxidoreductase (ATP-hydrolysing) | 8 H(+) + 8 reduced ferredoxin + 16 H2O + 16 ATP + dinitrogen <-> 2 NH4(+) + 8 oxidized ferredoxin + 16 ADP + 16 phosphate + H2 | intracellular | 1.18.6.1 | WGLp426 | -